Mergem of draft translated to metanetx (mergem v1.1.0) (natJimenez/eukaryo_methods): Reactions with no subsystem (part 20 of 47)
Organism: an organism or community that the file does not name
3532 reactions and 4302 genes.

- ATP + H2O -> ADP + phosphate + H+ in the cytosol. ribonucleoside triphosphate phosphatase, encoded by gp_EGW__ZERO____FOUR____SEVEN____FOUR____SIX______FOUR____SIX______ONE__ or gp_EGW__ONE____THREE____SEVEN____SEVEN____THREE______FOUR____SIX______ONE__ or gp_EGV__NINE____THREE____TWO____FOUR____ZERO______FOUR____SIX______ONE__ or gp_EGV__NINE____SEVEN____THREE____NINE____FOUR______FOUR____SIX______ONE__ or gp_EGV__NINE____FIVE____ONE____SEVEN____SEVEN______FOUR____SIX______ONE__ or gp_EGW__ZERO____EIGHT____SIX____NINE____FIVE______FOUR____SIX______ONE__ or gp_EGW__ZERO____SEVEN____ZERO____FIVE____FOUR______FOUR____SIX______ONE__ or gp_EGV__NINE____ONE____SEVEN____EIGHT____THREE______FOUR____SIX______ONE__ or gp_EGW__ONE____FIVE____ONE____TWO____EIGHT______FOUR____SIX______ONE__ or gp_EGW__ZERO____ONE____TWO____ZERO____FOUR______FOUR____SIX______ONE__ or gp_EGV__NINE____THREE____THREE____FIVE____THREE______FOUR____SIX______ONE__ or gp_EGV__NINE____FOUR____TWO____FIVE____FIVE______FOUR____SIX______ONE__ or gp_EGW__ZERO____EIGHT____TWO____SEVEN____SIX______FOUR____SIX______ONE__ or gp_EGW__ONE____ZERO____SEVEN____THREE____FIVE______FOUR____SIX______ONE__ or gp_EGW__ZERO____TWO____THREE____TWO____ZERO______FOUR____SIX______ONE__ or gp_EGW__ZERO____EIGHT____ONE____NINE____THREE______FOUR____SIX______ONE__ or gp_EGV__NINE____FOUR____THREE____SEVEN____TWO______FOUR____SIX______ONE__ or gp_EGW__ZERO____EIGHT____TWO____THREE____FIVE______FOUR____SIX______ONE__ or gp_EGV__NINE____SEVEN____THREE____ONE____NINE______FOUR____SIX______ONE__ or gp_EGW__ZERO____SEVEN____SIX____ZERO____SEVEN______FOUR____SIX______ONE__ or gp_EGW__ZERO____SIX____TWO____SEVEN____SEVEN______FOUR____SIX______ONE__ or gp_EGW__ONE____TWO____TWO____ZERO____THREE______FOUR____SIX______ONE__ or gp_EGV__NINE____FIVE____SIX____TWO____SEVEN______FOUR____SIX______ONE__ or gp_EGV__NINE____EIGHT____ONE____SEVEN____SEVEN______FOUR____SIX______ONE__ or gp_EGW__ONE____FOUR____TWO____ONE____FIVE______FOUR____SIX______ONE__ or gp_EGW__ONE____ONE____TWO____ZERO____ZERO______FOUR____SIX______ONE__ or gp_EGW__ONE____THREE____THREE____NINE____EIGHT______FOUR____SIX______ONE__ or gp_EGV__NINE____THREE____SEVEN____NINE____ZERO______FOUR____SIX______ONE__ or gp_EGW__ONE____ZERO____FOUR____FOUR____TWO______FOUR____SIX______ONE__ or gp_EGW__ONE____FIVE____THREE____ZERO____FIVE______FOUR____SIX______ONE__ or gp_EGW__ONE____ONE____EIGHT____SEVEN____ZERO______FOUR____SIX______ONE__ or gp_EGW__ONE____ONE____TWO____FIVE____FOUR______FOUR____SIX______ONE__ or gp_EGW__ONE____ZERO____FOUR____ZERO____FOUR______FOUR____SIX______ONE__ or gp_EGW__ZERO____ZERO____FIVE____SIX____FIVE______FOUR____SIX______ONE__ or gp_EGW__ONE____ONE____EIGHT____FIVE____SIX______FOUR____SIX______ONE__ or gp_EGW__ONE____ZERO____SEVEN____THREE____EIGHT______FOUR____SIX______ONE__ or gp_EGV__NINE____SIX____EIGHT____SEVEN____FOUR______FOUR____SIX______ONE__ or gp_EGW__ONE____ONE____SIX____NINE____ONE______FOUR____SIX______ONE__ or gp_EGV__NINE____ONE____NINE____ONE____FOUR______FOUR____SIX______ONE__ or gp_EGV__NINE____SEVEN____FOUR____TWO____NINE______FOUR____SIX______ONE__ or gp_EGW__ONE____ZERO____THREE____THREE____TWO______FOUR____SIX______ONE__ or gp_EGW__ZERO____THREE____ZERO____SIX____TWO______FOUR____SIX______ONE__ or gp_EGW__ZERO____EIGHT____FIVE____TWO____TWO______FOUR____SIX______ONE__ or gp_EGW__ONE____TWO____TWO____NINE____FOUR______FOUR____SIX______ONE__ or gp_EGV__NINE____SIX____NINE____FOUR____FOUR______FOUR____SIX______ONE__ or gp_EGW__ZERO____SIX____EIGHT____SEVEN____FOUR______FOUR____SIX______ONE__ or gp_EGV__NINE____TWO____FOUR____EIGHT____ONE______FOUR____SIX______ONE__ or gp_EGV__NINE____ONE____EIGHT____TWO____EIGHT______FOUR____SIX______ONE__ or gp_EGW__ZERO____SEVEN____EIGHT____FIVE____SEVEN______FOUR____SIX______ONE__ or gp_EGV__NINE____FIVE____FIVE____NINE____ZERO______FOUR____SIX______ONE__ or gp_EGW__ONE____FOUR____SIX____ONE____FOUR______FOUR____SIX______ONE__ or gp_EGW__ONE____FIVE____ZERO____FIVE____SEVEN______FOUR____SIX______ONE__ or gp_EGV__NINE____SIX____SEVEN____SIX____ZERO______FOUR____SIX______ONE__ or gp_EGW__ZERO____TWO____NINE____ZERO____THREE______FOUR____SIX______ONE__ or gp_EGW__ZERO____SIX____SIX____ONE____SIX______FOUR____SIX______ONE__ or gp_EGV__NINE____SEVEN____FOUR____TWO____SIX______FOUR____SIX______ONE__ or gp_EGV__NINE____TWO____NINE____NINE____ONE______FOUR____SIX______ONE__ or gp_EGW__ONE____FOUR____NINE____FIVE____NINE______FOUR____SIX______ONE__ or gp_EGW__ZERO____TWO____NINE____ZERO____FIVE______FOUR____SIX______ONE__ or gp_EGW__ZERO____TWO____FOUR____THREE____FOUR______FOUR____SIX______ONE__ or gp_EGW__ZERO____TWO____ZERO____SEVEN____EIGHT______FOUR____SIX______ONE__ or gp_EGV__NINE____NINE____TWO____FIVE____FOUR______FOUR____SIX______ONE__ or gp_EGW__ZERO____SEVEN____FOUR____NINE____ZERO______FOUR____SIX______ONE__ or gp_EGW__ZERO____EIGHT____FOUR____THREE____FOUR______FOUR____SIX______ONE__ or gp_EGV__NINE____ONE____THREE____EIGHT____FOUR______FOUR____SIX______ONE__ or gp_EGW__ZERO____ZERO____SIX____FIVE____FOUR______FOUR____SIX______ONE__ or gp_EGW__ONE____ONE____ZERO____FOUR____SEVEN______FOUR____SIX______ONE__ or gp_EGV__NINE____NINE____ONE____SEVEN____FOUR______FOUR____SIX______ONE__ or gp_EGV__NINE____FIVE____ZERO____EIGHT____THREE______FOUR____SIX______ONE__ or gp_EGW__ZERO____EIGHT____NINE____SEVEN____ONE______FOUR____SIX______ONE__ or gp_EGW__ZERO____SEVEN____TWO____EIGHT____TWO______FOUR____SIX______ONE__ or gp_EGW__ZERO____FOUR____EIGHT____FOUR____SIX______FOUR____SIX______ONE__ or gp_EGV__NINE____THREE____ONE____FIVE____FOUR______FOUR____SIX______ONE__ or gp_EGW__ZERO____SEVEN____FOUR____FIVE____FOUR______FOUR____SIX______ONE__ or gp_EGW__ONE____FIVE____ZERO____FIVE____NINE______FOUR____SIX______ONE__ or gp_EGW__ZERO____TWO____NINE____ZERO____EIGHT______FOUR____SIX______ONE__ or gp_EGW__ZERO____ONE____NINE____FOUR____SEVEN______FOUR____SIX______ONE__ or gp_EGW__ONE____ONE____ONE____NINE____NINE______FOUR____SIX______ONE__ or gp_EGW__ZERO____THREE____FIVE____TWO____NINE______FOUR____SIX______ONE__ or gp_EGW__ZERO____ZERO____TWO____EIGHT____ONE______FOUR____SIX______ONE__ or gp_EGW__ZERO____SIX____ZERO____SIX____SIX______FOUR____SIX______ONE__ or gp_EGW__ZERO____NINE____ZERO____ONE____SEVEN______FOUR____SIX______ONE__ or gp_EGV__NINE____TWO____THREE____SEVEN____NINE______FOUR____SIX______ONE__ or gp_EGW__ONE____TWO____THREE____EIGHT____TWO______FOUR____SIX______ONE__ or gp_EGW__ONE____TWO____TWO____EIGHT____THREE______FOUR____SIX______ONE__ or gp_EGV__NINE____NINE____ONE____FIVE____EIGHT______FOUR____SIX______ONE__ or gp_EGV__NINE____TWO____THREE____FOUR____FOUR______FOUR____SIX______ONE__ or gp_EGW__ONE____ONE____THREE____ZERO____ONE______FOUR____SIX______ONE__ or gp_EGV__NINE____SIX____TWO____FOUR____SEVEN______FOUR____SIX______ONE__ or gp_EGW__ZERO____NINE____FOUR____SIX____SIX______FOUR____SIX______ONE__ or gp_EGW__ZERO____SIX____ONE____NINE____ZERO______FOUR____SIX______ONE__ or gp_EGW__ZERO____ZERO____SEVEN____EIGHT____THREE______FOUR____SIX______ONE__ or gp_EGW__ZERO____ZERO____SIX____SEVEN____SIX______FOUR____SIX______ONE__ or gp_EGV__NINE____NINE____THREE____EIGHT____SEVEN______FOUR____SIX______ONE__ or gp_EGW__ONE____FOUR____FIVE____FOUR____FOUR______FOUR____SIX______ONE__ or gp_EGW__ZERO____FIVE____FOUR____ZERO____SEVEN______FOUR____SIX______ONE__ or gp_EGW__ZERO____SIX____NINE____ONE____ZERO______FOUR____SIX______ONE__ or gp_EGW__ONE____FOUR____SIX____SIX____FOUR______FOUR____SIX______ONE__ or gp_EGW__ZERO____SIX____ZERO____SIX____FIVE______FOUR____SIX______ONE__ or gp_EGW__ZERO____TWO____ONE____TWO____TWO______FOUR____SIX______ONE__ or gp_EGW__ONE____FIVE____ZERO____NINE____THREE______FOUR____SIX______ONE__ or gp_EGV__NINE____FIVE____FIVE____TWO____SIX______FOUR____SIX______ONE__ or gp_EGW__ZERO____ZERO____FIVE____SEVEN____ONE______FOUR____SIX______ONE__ or gp_EGW__ZERO____SEVEN____ZERO____ZERO____THREE______FOUR____SIX______ONE__ or gp_EGV__NINE____THREE____ONE____ZERO____FIVE______FOUR____SIX______ONE__ or gp_EGV__NINE____FOUR____EIGHT____EIGHT____ZERO______FOUR____SIX______ONE__ or gp_EGW__ZERO____THREE____ZERO____ZERO____THREE______FOUR____SIX______ONE__ or gp_EGW__ZERO____ONE____SIX____EIGHT____THREE______FOUR____SIX______ONE__ or gp_EGV__NINE____TWO____FIVE____SEVEN____TWO______FOUR____SIX______ONE__ or gp_EGW__ONE____FOUR____SIX____ONE____ZERO______FOUR____SIX______ONE__ or gp_EGV__NINE____TWO____NINE____EIGHT____THREE______FOUR____SIX______ONE__ or gp_EGW__ONE____THREE____FOUR____FOUR____TWO______FOUR____SIX______ONE__ or gp_EGW__ZERO____TWO____TWO____FOUR____EIGHT______FOUR____SIX______ONE__ or gp_EGW__ZERO____EIGHT____SIX____THREE____ONE______FOUR____SIX______ONE__ or gp_EGV__NINE____NINE____EIGHT____FIVE____EIGHT______FOUR____SIX______ONE__ or gp_EGV__NINE____NINE____EIGHT____FOUR____FIVE______FOUR____SIX______ONE__ or gp_EGV__NINE____TWO____EIGHT____NINE____TWO______FOUR____SIX______ONE__ or gp_EGV__NINE____TWO____ZERO____THREE____SIX______FOUR____SIX______ONE__ or gp_EGV__NINE____FOUR____THREE____NINE____ONE______FOUR____SIX______ONE__ or gp_EGV__NINE____ONE____TWO____SEVEN____NINE______FOUR____SIX______ONE__ or gp_EGW__ZERO____ONE____SIX____EIGHT____FIVE______FOUR____SIX______ONE__ or gp_EGV__NINE____ONE____EIGHT____ZERO____ZERO______FOUR____SIX______ONE__ or gp_EGW__ONE____THREE____SEVEN____SIX____TWO______FOUR____SIX______ONE__ or gp_EGW__ZERO____EIGHT____ZERO____THREE____ONE______FOUR____SIX______ONE__ or gp_EGW__ZERO____SEVEN____ONE____EIGHT____THREE______FOUR____SIX______ONE__ or gp_EGW__ONE____ZERO____ZERO____ONE____NINE______FOUR____SIX______ONE__ or gp_EGW__ZERO____SEVEN____EIGHT____ONE____SIX______FOUR____SIX______ONE__ or gp_EGV__NINE____FOUR____THREE____NINE____SIX______FOUR____SIX______ONE__ or gp_EGV__NINE____THREE____EIGHT____SEVEN____SEVEN______FOUR____SIX______ONE__ or gp_EGW__ZERO____ZERO____SEVEN____FOUR____ONE______FOUR____SIX______ONE__ or gp_EGV__NINE____SEVEN____NINE____TWO____EIGHT______FOUR____SIX______ONE__ or gp_EGW__ZERO____EIGHT____NINE____FOUR____ONE______FOUR____SIX______ONE__ or gp_EGW__ZERO____FOUR____TWO____SIX____THREE______FOUR____SIX______ONE__ or gp_EGV__NINE____THREE____EIGHT____TWO____FIVE______FOUR____SIX______ONE__ or gp_EGW__ZERO____TWO____SIX____SIX____NINE______FOUR____SIX______ONE__ or gp_EGW__ZERO____FIVE____SIX____NINE____ONE______FOUR____SIX______ONE__ or gp_EGW__ONE____FOUR____TWO____ONE____NINE______FOUR____SIX______ONE__ or gp_EGV__NINE____SEVEN____FIVE____EIGHT____SEVEN______FOUR____SIX______ONE__ or gp_EGV__NINE____FOUR____SIX____ONE____NINE______FOUR____SIX______ONE__ or gp_EGW__ZERO____ZERO____NINE____THREE____FOUR______FOUR____SIX______ONE__ or gp_EGW__ONE____FOUR____ONE____SEVEN____ONE______FOUR____SIX______ONE__ or gp_EGW__ZERO____ZERO____SEVEN____ONE____FOUR______FOUR____SIX______ONE__ or gp_EGV__NINE____FIVE____SEVEN____TWO____ONE______FOUR____SIX______ONE__ or gp_EGV__NINE____ONE____FIVE____THREE____THREE______FOUR____SIX______ONE__ or gp_EGW__ZERO____ONE____SIX____SIX____ONE______FOUR____SIX______ONE__ or gp_EGW__ZERO____SIX____EIGHT____TWO____THREE______FOUR____SIX______ONE__ or gp_EGV__NINE____EIGHT____NINE____ZERO____SEVEN______FOUR____SIX______ONE__ or gp_EGW__ONE____ZERO____EIGHT____SIX____NINE______FOUR____SIX______ONE__ or gp_EGW__ZERO____ZERO____FIVE____FOUR____SIX______FOUR____SIX______ONE__ or gp_EGV__NINE____FIVE____ONE____SIX____TWO______FOUR____SIX______ONE__ or gp_EGW__ONE____FOUR____ZERO____ONE____ZERO______FOUR____SIX______ONE__ or gp_EGV__NINE____EIGHT____NINE____EIGHT____SEVEN______FOUR____SIX______ONE__ or gp_EGW__ZERO____TWO____SIX____EIGHT____ZERO______FOUR____SIX______ONE__ or gp_EGV__NINE____FOUR____EIGHT____FIVE____EIGHT______FOUR____SIX______ONE__ or gp_EGW__ZERO____TWO____ONE____SEVEN____TWO______FOUR____SIX______ONE__ or gp_EGV__NINE____SEVEN____FOUR____ZERO____ONE______FOUR____SIX______ONE__ or gp_EGW__ONE____THREE____EIGHT____SEVEN____ONE______FOUR____SIX______ONE__ or gp_EGW__ZERO____EIGHT____FOUR____ZERO____THREE______FOUR____SIX______ONE__ or gp_EGW__ONE____ONE____ONE____SIX____SIX______FOUR____SIX______ONE__ or gp_EGW__ZERO____ONE____TWO____EIGHT____EIGHT______FOUR____SIX______ONE__ or gp_EGV__NINE____SEVEN____EIGHT____EIGHT____THREE______FOUR____SIX______ONE__ or gp_EGW__ZERO____THREE____ZERO____ONE____TWO______FOUR____SIX______ONE__ or gp_EGV__NINE____EIGHT____TWO____SEVEN____SIX______FOUR____SIX______ONE__ or gp_EGW__ZERO____ZERO____TWO____FIVE____SEVEN______FOUR____SIX______ONE__ or gp_EGW__ZERO____SIX____EIGHT____THREE____ONE______FOUR____SIX______ONE__ or gp_EGW__ONE____ONE____ZERO____NINE____SIX______FOUR____SIX______ONE__ or gp_EGV__NINE____NINE____NINE____ZERO____THREE______FOUR____SIX______ONE__ or gp_EGW__ZERO____NINE____FIVE____ONE____THREE______FOUR____SIX______ONE__ or gp_EGV__NINE____FOUR____SIX____TWO____SIX______FOUR____SIX______ONE__ or gp_EGV__NINE____FOUR____FOUR____FIVE____FIVE______FOUR____SIX______ONE__ or gp_EGW__ZERO____SEVEN____EIGHT____NINE____ZERO______FOUR____SIX______ONE__ or gp_EGW__ZERO____EIGHT____TWO____FOUR____NINE______FOUR____SIX______ONE__ or gp_EGV__NINE____THREE____FOUR____FOUR____THREE______FOUR____SIX______ONE__ or gp_EGW__ONE____ZERO____EIGHT____SIX____SIX______FOUR____SIX______ONE__ or gp_EGV__NINE____EIGHT____SIX____TWO____SEVEN______FOUR____SIX______ONE__ or gp_EGW__ONE____FIVE____TWO____TWO____THREE______FOUR____SIX______ONE__ or gp_EGW__ZERO____NINE____ZERO____EIGHT____TWO______FOUR____SIX______ONE__ or gp_EGV__NINE____SIX____EIGHT____SIX____NINE______FOUR____SIX______ONE__ or gp_EGV__NINE____SEVEN____TWO____FOUR____NINE______FOUR____SIX______ONE__ or gp_EGW__ONE____FOUR____ZERO____THREE____FIVE______FOUR____SIX______ONE__ or gp_EGV__NINE____SEVEN____FOUR____FIVE____ZERO______FOUR____SIX______ONE__ or gp_EGW__ONE____FOUR____NINE____EIGHT____FOUR______FOUR____SIX______ONE__ or gp_EGV__NINE____ONE____THREE____SIX____ONE______FOUR____SIX______ONE__ or gp_EGW__ZERO____ZERO____TWO____ONE____ONE______FOUR____SIX______ONE__ or gp_EGW__ONE____ONE____SEVEN____EIGHT____FIVE______FOUR____SIX______ONE__ or gp_EGV__NINE____ONE____FOUR____SEVEN____SIX______FOUR____SIX______ONE__ or gp_EGW__ONE____THREE____FIVE____TWO____EIGHT______FOUR____SIX______ONE__ or gp_EGW__ONE____TWO____SIX____EIGHT____ZERO______FOUR____SIX______ONE__ or gp_EGV__NINE____ONE____EIGHT____FIVE____NINE______FOUR____SIX______ONE__ or gp_EGV__NINE____SIX____EIGHT____ONE____FIVE______FOUR____SIX______ONE__ or gp_EGV__NINE____NINE____SEVEN____FIVE____THREE______FOUR____SIX______ONE__ or gp_EGV__NINE____NINE____SEVEN____TWO____NINE______FOUR____SIX______ONE__ or gp_EGW__ONE____TWO____FOUR____TWO____SIX______FOUR____SIX______ONE__ or gp_EGV__NINE____EIGHT____ONE____ONE____SEVEN______FOUR____SIX______ONE__ or gp_EGW__ZERO____SIX____FIVE____FOUR____FOUR______FOUR____SIX______ONE__ or gp_EGW__ZERO____TWO____ONE____NINE____NINE______FOUR____SIX______ONE__ or gp_EGW__ONE____ZERO____EIGHT____THREE____SEVEN______FOUR____SIX______ONE__ or gp_EGW__ZERO____ZERO____TWO____FIVE____FIVE______FOUR____SIX______ONE__ or gp_EGV__NINE____TWO____THREE____EIGHT____FIVE______FOUR____SIX______ONE__ or gp_EGW__ONE____FOUR____EIGHT____ONE____ONE______FOUR____SIX______ONE__ or gp_EGW__ONE____THREE____ONE____ZERO____SIX______FOUR____SIX______ONE__ or gp_EGV__NINE____SEVEN____THREE____NINE____TWO______FOUR____SIX______ONE__ or gp_EGW__ZERO____SEVEN____FOUR____FOUR____EIGHT______FOUR____SIX______ONE__ or gp_EGV__NINE____NINE____EIGHT____FOUR____FOUR______FOUR____SIX______ONE__ or gp_EGW__ZERO____NINE____ZERO____NINE____ZERO______FOUR____SIX______ONE__ or gp_EGW__ZERO____SEVEN____SIX____FOUR____SIX______FOUR____SIX______ONE__ or gp_EGV__NINE____FIVE____TWO____SEVEN____ZERO______FOUR____SIX______ONE__ or gp_EGV__NINE____FOUR____FOUR____THREE____SEVEN______FOUR____SIX______ONE__ or gp_EGW__ZERO____FOUR____FIVE____ZERO____EIGHT______FOUR____SIX______ONE__ or gp_EGV__NINE____TWO____ZERO____ZERO____FOUR______FOUR____SIX______ONE__ or gp_EGV__NINE____NINE____TWO____THREE____EIGHT______FOUR____SIX______ONE__ or gp_EGW__ZERO____SEVEN____ONE____FOUR____THREE______FOUR____SIX______ONE__ or gp_EGW__ONE____TWO____SIX____EIGHT____EIGHT______FOUR____SIX______ONE__ or gp_EGW__ONE____THREE____ONE____EIGHT____FIVE______FOUR____SIX______ONE__ or gp_EGW__ZERO____SIX____ZERO____FOUR____SEVEN______FOUR____SIX______ONE__ or gp_EGW__ZERO____FIVE____SEVEN____ZERO____SEVEN______FOUR____SIX______ONE__ or gp_EGV__NINE____ONE____FOUR____EIGHT____ZERO______FOUR____SIX______ONE__ or gp_EGV__NINE____ONE____EIGHT____THREE____SIX______FOUR____SIX______ONE__ or gp_EGV__NINE____THREE____EIGHT____EIGHT____TWO______FOUR____SIX______ONE__ or gp_EGW__ONE____TWO____TWO____SIX____SEVEN______FOUR____SIX______ONE__ or gp_EGW__ONE____ZERO____ZERO____ONE____FIVE______FOUR____SIX______ONE__ or gp_EGW__ONE____THREE____THREE____ZERO____EIGHT______FOUR____SIX______ONE__ or gp_EGW__ONE____TWO____NINE____ONE____FOUR______FOUR____SIX______ONE__ or gp_EGV__NINE____FOUR____EIGHT____SEVEN____NINE______FOUR____SIX______ONE__ or gp_EGW__ZERO____FIVE____EIGHT____SEVEN____NINE______FOUR____SIX______ONE__ or gp_EGW__ZERO____THREE____ONE____ZERO____NINE______FOUR____SIX______ONE__ or gp_EGW__ZERO____ONE____NINE____ZERO____ONE______FOUR____SIX______ONE__ or gp_EGW__ONE____THREE____THREE____EIGHT____ZERO______FOUR____SIX______ONE__ or gp_EGW__ONE____ZERO____FOUR____SEVEN____TWO______FOUR____SIX______ONE__ or gp_EGV__NINE____THREE____ZERO____SIX____TWO______FOUR____SIX______ONE__ or gp_EGV__NINE____EIGHT____TWO____SEVEN____SEVEN______FOUR____SIX______ONE__ or gp_EGV__NINE____THREE____SIX____TWO____SIX______FOUR____SIX______ONE__ or gp_EGV__NINE____EIGHT____SIX____ZERO____SEVEN______FOUR____SIX______ONE__ or gp_EGV__NINE____NINE____FIVE____EIGHT____NINE______FOUR____SIX______ONE__ or gp_EGV__NINE____ONE____TWO____EIGHT____ZERO______FOUR____SIX______ONE__ or gp_EGV__NINE____SIX____SEVEN____TWO____NINE______FOUR____SIX______ONE__ or gp_EGW__ONE____ONE____TWO____SEVEN____EIGHT______FOUR____SIX______ONE__ or gp_EGV__NINE____TWO____NINE____ZERO____FOUR______FOUR____SIX______ONE__ or gp_EGW__ONE____TWO____ZERO____EIGHT____ONE______FOUR____SIX______ONE__ or gp_EGV__NINE____EIGHT____SEVEN____ONE____SIX______FOUR____SIX______ONE__ or gp_EGV__NINE____SIX____ZERO____SEVEN____FOUR______FOUR____SIX______ONE__ or gp_EGW__ONE____ZERO____FOUR____ZERO____FIVE______FOUR____SIX______ONE__ or gp_EGW__ONE____FOUR____THREE____FOUR____FIVE______FOUR____SIX______ONE__ or gp_EGV__NINE____SEVEN____NINE____TWO____SEVEN______FOUR____SIX______ONE__ or gp_EGV__NINE____EIGHT____NINE____SEVEN____FIVE______FOUR____SIX______ONE__ or gp_EGV__NINE____ONE____FOUR____FIVE____SIX______FOUR____SIX______ONE__ or gp_EGW__ZERO____ZERO____EIGHT____ONE____ONE______FOUR____SIX______ONE__ or gp_EGW__ONE____THREE____SIX____SIX____THREE______FOUR____SIX______ONE__ or gp_EGW__ZERO____FIVE____SIX____ONE____NINE______FOUR____SIX______ONE__ or gp_EGV__NINE____THREE____TWO____TWO____NINE______FOUR____SIX______ONE__ or gp_EGV__NINE____FOUR____NINE____THREE____FOUR______FOUR____SIX______ONE__ or gp_EGV__NINE____FOUR____NINE____TWO____EIGHT______FOUR____SIX______ONE__ or gp_EGW__ZERO____FOUR____FIVE____TWO____NINE______FOUR____SIX______ONE__ or gp_EGW__ZERO____FIVE____SIX____SIX____ONE______FOUR____SIX______ONE__ or gp_EGV__NINE____NINE____ZERO____EIGHT____FIVE______FOUR____SIX______ONE__ or gp_EGW__ZERO____ZERO____THREE____THREE____NINE______FOUR____SIX______ONE__ or gp_EGW__ZERO____ZERO____EIGHT____NINE____NINE______FOUR____SIX______ONE__ or gp_EGV__NINE____NINE____SIX____TWO____TWO______FOUR____SIX______ONE__ or gp_EGW__ZERO____THREE____SIX____FOUR____ONE______FOUR____SIX______ONE__ or gp_EGW__ZERO____EIGHT____FIVE____ZERO____THREE______FOUR____SIX______ONE__ or gp_EGW__ONE____ONE____SIX____TWO____ONE______FOUR____SIX______ONE__ or gp_EGV__NINE____FIVE____TWO____SEVEN____ONE______FOUR____SIX______ONE__ or gp_EGV__NINE____SIX____FOUR____SIX____FIVE______FOUR____SIX______ONE__ or gp_EGW__ZERO____FOUR____SEVEN____ONE____ONE______FOUR____SIX______ONE__ or gp_EGV__NINE____EIGHT____NINE____THREE____SEVEN______FOUR____SIX______ONE__ or gp_EGV__NINE____THREE____SEVEN____EIGHT____NINE______FOUR____SIX______ONE__ or gp_EGW__ONE____ZERO____SEVEN____THREE____NINE______FOUR____SIX______ONE__ or gp_EGV__NINE____TWO____THREE____EIGHT____FOUR______FOUR____SIX______ONE__ or gp_EGV__NINE____EIGHT____TWO____SIX____SIX______FOUR____SIX______ONE__ or gp_EGW__ZERO____ZERO____SIX____SEVEN____SEVEN______FOUR____SIX______ONE__ or gp_EGW__ZERO____ZERO____NINE____FOUR____FIVE______FOUR____SIX______ONE__ or gp_EGW__ZERO____NINE____TWO____SEVEN____ZERO______FOUR____SIX______ONE__ or gp_EGW__ONE____ONE____EIGHT____TWO____ONE______FOUR____SIX______ONE__ or gp_EGW__ZERO____TWO____ONE____NINE____FIVE______FOUR____SIX______ONE__ or gp_EGW__ZERO____ONE____ONE____EIGHT____FIVE______FOUR____SIX______ONE__ or gp_EGW__ZERO____ONE____TWO____THREE____SIX______FOUR____SIX______ONE__ or gp_EGW__ONE____TWO____FIVE____ONE____FIVE______FOUR____SIX______ONE__ or gp_EGW__ONE____ZERO____SIX____ONE____NINE______FOUR____SIX______ONE__ or gp_EGW__ZERO____THREE____SEVEN____ZERO____SEVEN______FOUR____SIX______ONE__ or gp_EGW__ZERO____NINE____ZERO____THREE____THREE______FOUR____SIX______ONE__ or gp_EGV__NINE____NINE____TWO____ONE____NINE______FOUR____SIX______ONE__ or gp_EGW__ZERO____EIGHT____ONE____FIVE____NINE______FOUR____SIX______ONE__ or gp_EGW__ZERO____SIX____FOUR____ONE____SEVEN______FOUR____SIX______ONE__ or gp_EGV__NINE____TWO____ZERO____SIX____TWO______FOUR____SIX______ONE__ or gp_EGW__ZERO____EIGHT____TWO____SEVEN____FIVE______FOUR____SIX______ONE__ or gp_EGW__ONE____ZERO____NINE____EIGHT____NINE______FOUR____SIX______ONE__ or gp_EGW__ZERO____TWO____SEVEN____NINE____ONE______FOUR____SIX______ONE__ or gp_EGW__ZERO____FIVE____THREE____FOUR____ONE______FOUR____SIX______ONE__ or gp_EGW__ZERO____NINE____SEVEN____FIVE____ZERO______FOUR____SIX______ONE__ or gp_EGW__ZERO____NINE____TWO____TWO____NINE______FOUR____SIX______ONE__ or gp_EGW__ZERO____THREE____THREE____FOUR____ZERO______FOUR____SIX______ONE__ or gp_EGW__ZERO____ZERO____ONE____FOUR____SIX______FOUR____SIX______ONE__ or gp_EGV__NINE____FOUR____FIVE____SEVEN____SEVEN______FOUR____SIX______ONE__ or gp_EGW__ZERO____EIGHT____ZERO____FOUR____FOUR______FOUR____SIX______ONE__ or gp_EGW__ONE____TWO____SEVEN____NINE____FOUR______FOUR____SIX______ONE__ or gp_EGW__ZERO____FIVE____SIX____THREE____THREE______FOUR____SIX______ONE__ or gp_EGW__ZERO____FIVE____ONE____SEVEN____NINE______FOUR____SIX______ONE__ or gp_EGW__ZERO____FOUR____FOUR____FIVE____ONE______FOUR____SIX______ONE__ or gp_EGV__NINE____SIX____ONE____SEVEN____ONE______FOUR____SIX______ONE__ or gp_EGV__NINE____TWO____ONE____ONE____THREE______FOUR____SIX______ONE__ or gp_EGV__NINE____SEVEN____ZERO____ONE____TWO______FOUR____SIX______ONE__ or gp_EGV__NINE____TWO____THREE____TWO____ONE______FOUR____SIX______ONE__ or gp_EGV__NINE____FOUR____ONE____NINE____EIGHT______FOUR____SIX______ONE__ or gp_EGW__ZERO____SIX____TWO____ONE____NINE______FOUR____SIX______ONE__ or gp_EGV__NINE____EIGHT____EIGHT____SIX____TWO______FOUR____SIX______ONE__ or gp_EGW__ZERO____FOUR____THREE____FOUR____THREE______FOUR____SIX______ONE__ or gp_EGV__NINE____SEVEN____THREE____NINE____THREE______FOUR____SIX______ONE__ or gp_EGW__ZERO____FOUR____EIGHT____FIVE____TWO______FOUR____SIX______ONE__ or gp_EGW__ZERO____SIX____NINE____ZERO____FIVE______FOUR____SIX______ONE__ or gp_EGV__NINE____FIVE____FIVE____TWO____EIGHT______FOUR____SIX______ONE__ or gp_EGV__NINE____SEVEN____ONE____FIVE____FIVE______FOUR____SIX______ONE__ or gp_EGW__ONE____ZERO____TWO____SIX____NINE______FOUR____SIX______ONE__ or gp_EGW__ZERO____ZERO____SEVEN____FIVE____SIX______FOUR____SIX______ONE__ or gp_EGW__ONE____FOUR____ONE____FIVE____ONE______FOUR____SIX______ONE__ or gp_EGW__ONE____TWO____SEVEN____EIGHT____ZERO______FOUR____SIX______ONE__ or gp_EGW__ZERO____NINE____FOUR____SEVEN____EIGHT______FOUR____SIX______ONE__ or gp_EGW__ZERO____EIGHT____TWO____ONE____NINE______FOUR____SIX______ONE__ or gp_EGV__NINE____EIGHT____FIVE____TWO____EIGHT______FOUR____SIX______ONE__ or gp_EGW__ZERO____TWO____FIVE____FOUR____THREE______FOUR____SIX______ONE__ or gp_EGW__ZERO____NINE____TWO____NINE____TWO______FOUR____SIX______ONE__ or gp_EGW__ONE____TWO____NINE____TWO____ONE______FOUR____SIX______ONE__ or gp_EGW__ZERO____THREE____THREE____SIX____FOUR______FOUR____SIX______ONE__ or gp_EGW__ZERO____NINE____FOUR____THREE____SIX______FOUR____SIX______ONE__ or gp_EGW__ZERO____FIVE____SEVEN____NINE____SEVEN______FOUR____SIX______ONE__ or gp_EGW__ZERO____TWO____SEVEN____FOUR____SIX______FOUR____SIX______ONE__ or gp_EGV__NINE____NINE____ONE____SEVEN____TWO______FOUR____SIX______ONE__ or gp_EGV__NINE____SIX____SIX____TWO____ONE______FOUR____SIX______ONE__ or gp_EGV__NINE____SIX____FIVE____EIGHT____THREE______FOUR____SIX______ONE__ or gp_EGW__ZERO____TWO____TWO____FIVE____NINE______FOUR____SIX______ONE__ or gp_EGV__NINE____TWO____ZERO____FOUR____SEVEN______FOUR____SIX______ONE__ or gp_EGW__ZERO____ZERO____SIX____EIGHT____EIGHT______FOUR____SIX______ONE__ or gp_EGV__NINE____SIX____FIVE____THREE____FOUR______FOUR____SIX______ONE__ or gp_EGV__NINE____FOUR____FOUR____FIVE____SIX______FOUR____SIX______ONE__ or gp_EGV__NINE____FIVE____THREE____TWO____EIGHT______FOUR____SIX______ONE__ or gp_EGV__NINE____FIVE____FIVE____NINE____THREE______FOUR____SIX______ONE__ or gp_EGV__NINE____SEVEN____SEVEN____SIX____TWO______FOUR____SIX______ONE__ or gp_EGW__ONE____FOUR____FIVE____SIX____NINE______FOUR____SIX______ONE__ or gp_EGW__ZERO____NINE____SEVEN____SEVEN____SEVEN______FOUR____SIX______ONE__ or gp_EGW__ZERO____ONE____SEVEN____SIX____FIVE______FOUR____SIX______ONE__ or gp_EGV__NINE____THREE____FIVE____ZERO____SEVEN______FOUR____SIX______ONE__ or gp_EGW__ZERO____FOUR____TWO____SIX____TWO______FOUR____SIX______ONE__ or gp_EGW__ZERO____ZERO____FOUR____EIGHT____FIVE______FOUR____SIX______ONE__ or gp_EGW__ONE____FOUR____ONE____SEVEN____ZERO______FOUR____SIX______ONE__ or gp_EGV__NINE____ONE____TWO____FOUR____ONE______FOUR____SIX______ONE__ or gp_EGV__NINE____SEVEN____ZERO____FOUR____FIVE______FOUR____SIX______ONE__ or gp_EGW__ONE____FOUR____ONE____EIGHT____THREE______FOUR____SIX______ONE__ or gp_EGW__ZERO____THREE____FOUR____FIVE____FIVE______FOUR____SIX______ONE__ or gp_EGV__NINE____SIX____THREE____THREE____ZERO______FOUR____SIX______ONE__ or gp_EGV__NINE____EIGHT____FOUR____SEVEN____FOUR______FOUR____SIX______ONE__ or gp_EGW__ZERO____THREE____ZERO____ZERO____NINE______FOUR____SIX______ONE__ or gp_EGV__NINE____FIVE____ZERO____ONE____FIVE______FOUR____SIX______ONE__ or gp_EGW__ZERO____THREE____ZERO____THREE____ONE______FOUR____SIX______ONE__ or gp_EGV__NINE____ONE____EIGHT____SIX____ZERO______FOUR____SIX______ONE__ or gp_EGW__ZERO____NINE____TWO____TWO____EIGHT______FOUR____SIX______ONE__ or gp_EGW__ONE____FOUR____ZERO____EIGHT____ONE______FOUR____SIX______ONE__ or gp_EGW__ZERO____THREE____ONE____FOUR____SIX______FOUR____SIX______ONE__ or gp_EGW__ZERO____THREE____FIVE____ONE____FIVE______FOUR____SIX______ONE__ or gp_EGW__ZERO____FOUR____ONE____ONE____ZERO______FOUR____SIX______ONE__ or gp_EGW__ONE____ZERO____NINE____TWO____THREE______FOUR____SIX______ONE__ or gp_EGW__ZERO____FIVE____FIVE____ZERO____THREE______FOUR____SIX______ONE__ or gp_EGW__ONE____TWO____NINE____ONE____FIVE______FOUR____SIX______ONE__ or gp_EGW__ZERO____SEVEN____EIGHT____FIVE____ONE______FOUR____SIX______ONE__ or gp_EGV__NINE____THREE____FIVE____ZERO____FIVE______FOUR____SIX______ONE__ or gp_EGW__ZERO____ONE____TWO____ZERO____TWO______FOUR____SIX______ONE__ or gp_EGW__ZERO____SEVEN____FIVE____FIVE____ZERO______FOUR____SIX______ONE__ or gp_EGV__NINE____TWO____SIX____NINE____SIX______FOUR____SIX______ONE__ or gp_EGV__NINE____TWO____ZERO____NINE____NINE______FOUR____SIX______ONE__ or gp_EGW__ONE____ONE____SEVEN____NINE____TWO______FOUR____SIX______ONE__ or gp_EGW__ONE____FOUR____SIX____FOUR____SIX______FOUR____SIX______ONE__ or gp_EGW__ONE____THREE____FIVE____NINE____ZERO______FOUR____SIX______ONE__ or gp_EGV__NINE____FIVE____ONE____SEVEN____SIX______FOUR____SIX______ONE__ or gp_EGW__ZERO____SEVEN____ONE____ZERO____ZERO______FOUR____SIX______ONE__ or gp_EGW__ZERO____SIX____SIX____FIVE____ONE______FOUR____SIX______ONE__ or gp_EGW__ZERO____THREE____TWO____SIX____SEVEN______FOUR____SIX______ONE__ or gp_EGW__ONE____ONE____ONE____SIX____ZERO______FOUR____SIX______ONE__ or gp_EGW__ZERO____SEVEN____ZERO____ONE____THREE______FOUR____SIX______ONE__ or gp_EGW__ONE____TWO____EIGHT____EIGHT____SEVEN______FOUR____SIX______ONE__ or gp_EGW__ZERO____THREE____THREE____SEVEN____ZERO______FOUR____SIX______ONE__ or gp_EGW__ZERO____FOUR____THREE____SEVEN____EIGHT______FOUR____SIX______ONE__ or gp_EGW__ONE____ZERO____EIGHT____SIX____SEVEN______FOUR____SIX______ONE__ or gp_EGV__NINE____FIVE____FIVE____SIX____FOUR______FOUR____SIX______ONE__ or gp_EGW__ZERO____SIX____SIX____ONE____FOUR______FOUR____SIX______ONE__ or gp_EGV__NINE____THREE____NINE____FOUR____FIVE______FOUR____SIX______ONE__ or gp_EGW__ONE____ZERO____THREE____FOUR____THREE______FOUR____SIX______ONE__ or gp_EGV__NINE____FIVE____SIX____EIGHT____FIVE______FOUR____SIX______ONE__ or gp_EGV__NINE____ONE____FOUR____SIX____EIGHT______FOUR____SIX______ONE__ or gp_EGV__NINE____NINE____NINE____ONE____SIX______FOUR____SIX______ONE__ or gp_EGW__ONE____THREE____SEVEN____SIX____EIGHT______FOUR____SIX______ONE__ or gp_EGV__NINE____NINE____SEVEN____ZERO____EIGHT______FOUR____SIX______ONE__ or gp_EGW__ZERO____SEVEN____SIX____ONE____SIX______FOUR____SIX______ONE__ or gp_EGV__NINE____FIVE____SEVEN____FIVE____NINE______FOUR____SIX______ONE__ or gp_EGW__ZERO____SIX____NINE____FOUR____ZERO______FOUR____SIX______ONE__ or gp_EGV__NINE____FOUR____SIX____NINE____TWO______FOUR____SIX______ONE__ or gp_EGW__ZERO____FOUR____THREE____TWO____EIGHT______FOUR____SIX______ONE__ or gp_EGW__ONE____ZERO____TWO____THREE____FIVE______FOUR____SIX______ONE__ or